Cardiolipin Biosynthesis CL(14:1(9Z)/16:1(11Z)/18:0/20:1(11Z)) (SMP0010275, PW011133)

Organism: Saccharomyces cerevisiae
Category: Metabolic

Reactions:
1. Hydrogen Ion + Glycerone phosphate + NADPH => NADP + Glycerol 3-phosphate
2. (2E)-Hexadecenoyl-CoA + Glycerol 3-phosphate => Coenzyme A + 1-palmitoylglycerol 3-phosphate; enzyme: Glycerol-3-phosphate O-acyltransferase (GPT2, SCT1)
3. Palmityl-CoA + 1-palmitoylglycerol 3-phosphate => Coenzyme A + PA(14:1(9Z)/16:1(11Z)); enzyme: oleoyl-CoA: lysophosphatidate acyltransferase (LOA1, ALE1, TGL4, SLC1, TGL5)
4. Transport: PA(14:1(9Z)/16:1(11Z)) [Mitochondrial Outer Membrane] => PA(14:1(9Z)/16:1(11Z)) [Inner Membrane]; transporter: Ups1/Mdm35p heterodimer (UPS1, MDM35)
5. Transport: PA(14:1(9Z)/16:1(11Z)) [Endoplasmic Reticulum] => PA(14:1(9Z)/16:1(11Z)) [Mitochondrial Outer Membrane]; transporter: ERMES COMPLEX (MMM1, MDM12, MDM10, MDM34)
6. Cytidine triphosphate + Hydrogen Ion + PA(14:1(9Z)/16:1(11Z)) => Pyrophosphate + CDP-DG(14:1(9Z)/16:1(11Z)); enzyme: Phosphatidate cytidylyltransferase (CDS1, TAM41); EC 2.7.7.41
7. CDP-DG(14:1(9Z)/16:1(11Z)) + Glycerol 3-phosphate => Cytidine monophosphate + Hydrogen Ion + PGP(14:1(9Z)/16:1(11Z)); enzyme: CDP-diacylglycerol--glycerol-3-phosphate 3-phosphatidyltransferase (PGS1); EC 2.7.8.5
8. Water + PGP(14:1(9Z)/16:1(11Z)) => PG(14:1(9Z)/16:1(11Z)) + Phosphate; enzyme: Phosphatidylglycerophosphatase GEP4, mitochondrial (GEP4); EC 3.1.3.27
9. PG(14:1(9Z)/16:1(11Z)) + CDP-DG(18:0/20:1(11Z)) => Cytidine monophosphate + CL(14:1(9Z)/16:1(11Z)/18:0/20:1(11Z)) + Hydrogen Ion; enzyme: Cardiolipin synthase (CMP-forming) (CRD1); EC 2.7.8.41
10. CL(14:1(9Z)/16:1(11Z)/18:0/20:1(11Z)) => CL(14:1(9Z)/16:1(11Z)/18:0/20:1(11Z)) (the change is not specified)
11. CL(14:1(9Z)/16:1(11Z)/18:0/20:1(11Z)) => 1-MLCL(0:0/16:0/16:0/16:0); enzyme: lipase Cldp1 (CENPK1137D_3078)
12. 1-MLCL(0:0/16:0/16:0/16:0) => 2-MLCL(16:0/16:0/16:0/0:0)
13. 2-MLCL(16:0/16:0/16:0/0:0) => 2-MLCL(16:0/16:0/16:0/0:0) (the change is not specified)
14. 2-MLCL(16:0/16:0/16:0/0:0) => CL(14:1(9Z)/16:1(11Z)/18:0/20:1(11Z)); enzyme: transacylase Taz1p (CENPK1137D_1833)

Proteins:
Glycerol-3-phosphate O-acyltransferase 2 (GPT2, P36148); Glycerol-3-phosphate O-acyltransferase 1 (SCT1, P32784); acyl-CoA:lyso-phospholipid acyltransferase (ALE1, Q08548); Probable 1-acyl-sn-glycerol-3-phosphate acyltransferase (SLC1, P33333); Lipase 4 (TGL4, P36165); Lysophosphatidic acid:oleoyl-CoA acyltransferase 1 (LOA1, Q06508); Lipase 5 (TGL5, Q12043); CDP-diacylglycerol--glycerol-3-phosphate 3-phosphatidyltransferase (PGS1, P25578); Phosphatidate cytidylyltransferase, mitochondrial (TAM41, P53230); Phosphatidylglycerophosphatase GEP4, mitochondrial (GEP4, P38812); Protein UPS1, mitochondrial (UPS1, Q05776); Mitochondrial distribution and morphology protein 34 (MDM34, P53083); Phosphatidate cytidylyltransferase (CDS1, P38221); Mitochondrial distribution and morphology protein 35 (MDM35, O60200); Maintenance of mitochondrial morphology protein 1 (MMM1, P41800); Mitochondrial distribution and morphology protein 10 (MDM10, P18409); Mitochondrial distribution and morphology protein 12 (MDM12, Q92328); Cardiolipin synthase (CMP-forming) (CRD1, Q07560); lipase Cldp1 (CENPK1137D_3078, N1P9W4); transacylase Taz1p (CENPK1137D_1833, N1NWI7)

Metabolites:
(2E)-Hexadecenoyl-CoA; 1-MLCL(0:0/16:0/16:0/16:0); 1-palmitoylglycerol 3-phosphate; 2-MLCL(16:0/16:0/16:0/0:0); CDP-DG(14:1(9Z)/16:1(11Z)); CDP-DG(18:0/20:1(11Z)); CL(14:1(9Z)/16:1(11Z)/18:0/20:1(11Z)); Coenzyme A; Cytidine monophosphate; Cytidine triphosphate; Glycerol 3-phosphate; Glycerone phosphate; Hydrogen Ion; NADP; NADPH; PA(14:1(9Z)/16:1(11Z)); PG(14:1(9Z)/16:1(11Z)); PGP(14:1(9Z)/16:1(11Z)); Palmityl-CoA; Phosphate; Pyrophosphate; Water

Description:
The biosynthesis of cardiolipin (CL) begins in the endoplasmic reticulum. Glycerone phosphate interacts with an NADPH resulting in the release of NADP and glycerol 3-phosphate. Glycerol 3-phosphate reacts with glycerol-3-phosphate O-acyltransferase resulting in the release of 1-acyl-sn-glycerol 3-phosphate (lysophosphatidic acid or LysoPA). The resulting compound reacts with an acyl-CoA via lysophosphatidate acyltransferase, resulting in the release of a phosphatidic acid (PA or 1,2-diacyl-sn-glycerol 3-phosphate). Phosphatidic acid is transported to the mitochondrial outer membrane. Once in, it gets transported into the mitochondrial inner membrane. The phosphatidic acid reacts with cytidine triphosphate through a phosphatidate cytidyltransferase resulting in the release of a CDP-diacylglycerol (CDP-DG). The resulting compound reacts with a glycerol 3-phosphate through a CDP-diacylglycerol-glycerol-3-phosphate 3-phosphatidyltransferase resulting in the release of cytidine monophosphate and phosphatidylglycerophosphate (PGP). PGP reacts with phosphatidylglycerophosphatase GEP4 resulting in the release of phosphatidylglycerol (PG). PG reacts with a CDP-DG through a cardiolipin synthase resulting in the release of CL and cytidine monophosphate. Cardiolipin remodelling begins with the removal of an acyl chain to form 1-monolysocardiolipin (1-MLCL) via the lipase Cld1p. This is followed by the enzyme Taz1p transferring an acyl chain from a phospholipid (e.g. phosphatidylcholine) to reform cardiolipin.